Pathway: Biosynthesis of nucleotide sugars - Halomonas qaidamensis
KEGG pathway hqd01250
Organism: Halomonas qaidamensis (Prokaryotes > Bacteria > other Gammaproteobacteria > Halomonas)
Genes are placed on KEGG's reference pathway by orthology. The organism may not use every step.
Class: Pathway map

## UDP-MurNAc biosynthesis, Fru-6P => UDP-MurNAc (module M00995, complete in this genome)
1. D-Fructose 6-phosphate => D-Glucosamine 6-phosphate. L-Glutamine + D-Fructose 6-phosphate <=> L-Glutamate + D-Glucosamine 6-phosphate (R00768, EC 2.6.1.16). Catalysed by glutamine---fructose-6-phosphate transaminase (isomerizing): glmS (K1Y77_11135), glmS (K1Y77_16805).
2. D-Glucosamine 6-phosphate => alpha-D-Glucosamine 1-phosphate. alpha-D-Glucosamine 1-phosphate <=> D-Glucosamine 6-phosphate (R02060, EC 5.4.2.10). Catalysed by phosphoglucosamine mutase: glmM (K1Y77_01455), glmM (K1Y77_11130).
3. alpha-D-Glucosamine 1-phosphate => N-Acetyl-alpha-D-glucosamine 1-phosphate. Acetyl-CoA + alpha-D-Glucosamine 1-phosphate <=> CoA + N-Acetyl-alpha-D-glucosamine 1-phosphate (R05332, EC 2.3.1.157). Catalysed by bifunctional UDP-N-acetylglucosamine pyrophosphorylase / glucosamine-1-phosphate N-acetyltransferase: glmU (K1Y77_16810).
4. N-Acetyl-alpha-D-glucosamine 1-phosphate => UDP-N-acetyl-alpha-D-glucosamine. UTP + N-Acetyl-alpha-D-glucosamine 1-phosphate <=> Diphosphate + UDP-N-acetyl-alpha-D-glucosamine (R00416, EC 2.7.7.23). Catalysed by bifunctional UDP-N-acetylglucosamine pyrophosphorylase / glucosamine-1-phosphate N-acetyltransferase: glmU.
5. UDP-N-acetyl-alpha-D-glucosamine => UDP-N-acetyl-3-(1-carboxyvinyl)-D-glucosamine. Phosphoenolpyruvate + UDP-N-acetyl-alpha-D-glucosamine <=> UDP-N-acetyl-3-(1-carboxyvinyl)-D-glucosamine + Orthophosphate (R00660, EC 2.5.1.7). Catalysed by UDP-N-acetylglucosamine 1-carboxyvinyltransferase: murA (K1Y77_10175).
6. UDP-N-acetyl-3-(1-carboxyvinyl)-D-glucosamine => UDP-N-acetylmuramate. UDP-N-acetylmuramate + NAD+ <=> UDP-N-acetyl-3-(1-carboxyvinyl)-D-glucosamine + NADH + H+ (R03191, EC 1.3.1.98). Catalysed by UDP-N-acetylmuramate dehydrogenase: murB (K1Y77_09925). Alternatively: UDP-N-acetylmuramate + NADP+ <=> UDP-N-acetyl-3-(1-carboxyvinyl)-D-glucosamine + NADPH + H+ (R03192, EC 1.3.1.98). Catalysed by UDP-N-acetylmuramate dehydrogenase: murB.

## ADP-LDmanHep biosynthesis, sedoheptulose-7P => ADP-LDmanHep (module M00064, complete in this genome)
1. Sedoheptulose 7-phosphate <=> D-glycero-beta-D-manno-Heptose 7-phosphate (R05645, EC 5.3.1.28). Catalysed by D-sedoheptulose 7-phosphate isomerase: K1Y77_10100.
2. D-glycero-beta-D-manno-Heptose 7-phosphate => D-glycero-beta-D-manno-Heptose 1,7-bisphosphate. ATP + D-glycero-beta-D-manno-Heptose 7-phosphate <=> ADP + D-glycero-beta-D-manno-Heptose 1,7-bisphosphate (R05646, EC 2.7.1.167). Catalysed by D-beta-D-heptose 7-phosphate kinase / D-beta-D-heptose 1-phosphate adenosyltransferase: hldE (K1Y77_00080).
3. D-glycero-beta-D-manno-Heptose 1,7-bisphosphate => D-glycero-beta-D-manno-Heptose 1-phosphate. D-glycero-beta-D-manno-Heptose 1,7-bisphosphate + H2O <=> D-glycero-beta-D-manno-Heptose 1-phosphate + Orthophosphate (R05647, EC 3.1.3.82). Catalysed by D-glycero-D-manno-heptose 1,7-bisphosphate phosphatase: gmhB (K1Y77_00025).
4. D-glycero-beta-D-manno-Heptose 1-phosphate => ADP-D-glycero-beta-D-manno-heptose. ATP + D-glycero-beta-D-manno-Heptose 1-phosphate <=> Diphosphate + ADP-D-glycero-beta-D-manno-heptose (R05644, EC 2.7.7.70). Catalysed by D-beta-D-heptose 7-phosphate kinase / D-beta-D-heptose 1-phosphate adenosyltransferase: hldE.
5. ADP-D-glycero-beta-D-manno-heptose <=> ADP-L-glycero-beta-D-manno-heptose (R05176, EC 5.1.3.20). Catalysed by ADP-L-glycero-D-manno-heptose 6-epimerase: rfaD (K1Y77_00040).

## CMP-KDO biosynthesis, ribulose-5P => CMP-KDO (module M00063, complete in this genome)
1. D-Ribulose 5-phosphate => D-Arabinose 5-phosphate. D-Arabinose 5-phosphate <=> D-Ribulose 5-phosphate (R01530, EC 5.3.1.13). Catalysed by arabinose-5-phosphate isomerase: K1Y77_10210.
2. D-Arabinose 5-phosphate => 3-Deoxy-D-manno-octulosonate 8-phosphate. 3-Deoxy-D-manno-octulosonate 8-phosphate + Orthophosphate <=> Phosphoenolpyruvate + D-Arabinose 5-phosphate + H2O (R03254, EC 2.5.1.55). Catalysed by 2-dehydro-3-deoxyphosphooctonate aldolase (KDO 8-P synthase): kdsA (K1Y77_03505).
3. 3-Deoxy-D-manno-octulosonate 8-phosphate => 3-Deoxy-D-manno-octulosonate. 3-Deoxy-D-manno-octulosonate 8-phosphate + H2O <=> 3-Deoxy-D-manno-octulosonate + Orthophosphate (R03350, EC 3.1.3.45). Catalysed by 3-deoxy-D-manno-octulosonate 8-phosphate phosphatase (KDO 8-P phosphatase): K1Y77_10215.
4. 3-Deoxy-D-manno-octulosonate => CMP-3-deoxy-D-manno-octulosonate. CTP + 3-Deoxy-D-manno-octulosonate <=> Diphosphate + CMP-3-deoxy-D-manno-octulosonate (R03351, EC 2.7.7.38). Catalysed by 3-deoxy-manno-octulosonate cytidylyltransferase (CMP-KDO synthetase): kdsB (K1Y77_09935), K1Y77_11150.

## dTDP-L-Rha biosynthesis, Glc-1P => dTDP-L-Rha (module M00793, complete in this genome)
1. D-Glucose 1-phosphate => dTDP-glucose. dTTP + D-Glucose 1-phosphate <=> Diphosphate + dTDP-glucose (R02328, EC 2.7.7.24). Catalysed by glucose-1-phosphate thymidylyltransferase: rfbA (K1Y77_11210).
2. dTDP-glucose => dTDP-4-oxo-6-deoxy-D-glucose. dTDP-glucose <=> dTDP-4-oxo-6-deoxy-D-glucose + H2O (R06513, EC 4.2.1.46). Catalysed by dTDP-glucose 4,6-dehydratase: rfbB (K1Y77_11225).
3. dTDP-4-oxo-6-deoxy-D-glucose <=> dTDP-4-dehydro-beta-L-rhamnose (R06514, EC 5.1.3.13). Catalysed by dTDP-4-dehydrorhamnose 3,5-epimerase: rfbC (K1Y77_11205).
4. dTDP-4-dehydro-beta-L-rhamnose => dTDP-L-rhamnose. dTDP-L-rhamnose + NADP+ <=> dTDP-4-dehydro-beta-L-rhamnose + NADPH + H+ (R02777, EC 1.1.1.133). Catalysed by dTDP-4-dehydrorhamnose reductase: K1Y77_00690, rfbD (K1Y77_11215).

## UDP-MurNAc biosynthesis, anhMurNAc => UDP-MurNAc (module M00996, complete in this genome)
1. 1,6-Anhydro-N-acetyl-beta-muramate => N-Acetylmuramic acid 6-phosphate. ATP + 1,6-Anhydro-N-acetyl-beta-muramate + H2O <=> ADP + N-Acetylmuramic acid 6-phosphate (R12755, EC 2.7.1.170). Catalysed by anhydro-N-acetylmuramic acid kinase: K1Y77_01620.
2. N-Acetylmuramic acid 6-phosphate => N-Acetylmuramate. N-Acetylmuramic acid 6-phosphate + H2O <=> N-Acetylmuramate + Orthophosphate (R11785, EC 3.1.3.105). Catalysed by N-acetyl-D-muramate 6-phosphate phosphatase: K1Y77_08510.
3. N-Acetylmuramate => N-Acetylmuramic acid alpha-1-phosphate. N-Acetylmuramate + ATP <=> N-Acetylmuramic acid alpha-1-phosphate + ADP (R11024, EC 2.7.1.221). Catalysed by N-acetylmuramate 1-kinase: K1Y77_12930.
4. N-Acetylmuramic acid alpha-1-phosphate => UDP-N-acetylmuramate. N-Acetylmuramic acid alpha-1-phosphate + UTP <=> UDP-N-acetylmuramate + Diphosphate (R11025, EC 2.7.7.99). Catalysed by N-acetyl-alpha-D-muramate 1-phosphate uridylyltransferase: K1Y77_12935.

## UDP-Glc biosynthesis, Glc => UDP-Glc (module M00549, complete in this genome)
1. alpha-D-Glucose => alpha-D-Glucose 6-phosphate. ATP + alpha-D-Glucose <=> ADP + alpha-D-Glucose 6-phosphate (R01786, EC 2.7.1.2). Catalysed by glucokinase: glk (K1Y77_06650).
2. alpha-D-Glucose 6-phosphate => D-Glucose 1-phosphate. D-Glucose 1-phosphate <=> alpha-D-Glucose 6-phosphate (R00959, EC 5.4.2.2). Catalysed by phosphoglucomutase: pgm (K1Y77_11080); phosphomannomutase / phosphoglucomutase: K1Y77_02280.
3. D-Glucose 1-phosphate => UDP-glucose. UTP + D-Glucose 1-phosphate <=> Diphosphate + UDP-glucose (R00289, EC 2.7.7.9). Catalysed by UTP--glucose-1-phosphate uridylyltransferase: K1Y77_11070.

## UDP-ManNAcA biosynthesis, UDP-GlcNAc => UDP-ManNAcA (module M01014, complete in this genome)
1. UDP-N-acetyl-alpha-D-glucosamine <=> UDP-N-acetyl-D-mannosamine (R00420, EC 5.1.3.14). Catalysed by UDP-N-acetylglucosamine 2-epimerase (non-hydrolysing): wecB (K1Y77_11185).
2. UDP-N-acetyl-D-mannosamine => UDP-N-acetyl-D-mannosaminouronate. UDP-N-acetyl-D-mannosamine + 2 NAD+ + H2O <=> UDP-N-acetyl-D-mannosaminouronate + 2 NADH + 2 H+ (R03317, EC 1.1.1.336). Catalysed by UDP-N-acetyl-D-mannosaminuronic acid dehydrogenase: wecC (K1Y77_11180).

## GDP-DDmanHep biosynthesis, sedoheptulose-7P => GDP-DDmanHep (module M01028, partly present)
1. Sedoheptulose 7-phosphate <=> D-glycero-alpha-D-manno-Heptose 7-phosphate (R09769, EC 5.3.1.28). Catalysed by D-sedoheptulose 7-phosphate isomerase: K1Y77_10100.
2. D-glycero-alpha-D-manno-Heptose 7-phosphate => D-glycero-alpha-D-manno-Heptose 1,7-bisphosphate. Reaction R09770. No gene is listed for this step.
3. D-glycero-alpha-D-manno-Heptose 1,7-bisphosphate => D-glycero-alpha-D-manno-Heptose 1-phosphate. D-glycero-alpha-D-manno-Heptose 1,7-bisphosphate + H2O <=> D-glycero-alpha-D-manno-Heptose 1-phosphate + Orthophosphate (R09771, EC 3.1.3.83). Catalysed by D-glycero-D-manno-heptose 1,7-bisphosphate phosphatase: gmhB.
4. D-glycero-alpha-D-manno-Heptose 1-phosphate => GDP-D-glycero-alpha-D-manno-heptose. Reaction R09772. No gene is listed for this step.

## GDP-Man biosynthesis, Man => GDP-Man (module M01015, partly present)
1. D-Mannose => D-Mannose 6-phosphate. Reaction R01326. No gene is listed for this step.
2. D-Mannose 6-phosphate <=> D-Mannose 1-phosphate (R01818, EC 5.4.2.8). Catalysed by phosphomannomutase / phosphoglucomutase: K1Y77_02280.
3. D-Mannose 1-phosphate => GDP-mannose. GTP + D-Mannose 1-phosphate <=> Diphosphate + GDP-mannose (R00885, EC 2.7.7.13). Catalysed by mannose-1-phosphate guanylyltransferase: K1Y77_04500.

## Further reactions
* CDP-4-dehydro-6-deoxy-D-glucose => CDP-4-dehydro-3,6-dideoxy-D-glucose. CDP-4-dehydro-3,6-dideoxy-D-glucose + NAD+ + H2O <=> CDP-4-dehydro-6-deoxy-D-glucose + NADH + H+ (R03391, EC 1.17.1.1). Catalysed by CDP-4-dehydro-6-deoxyglucose reductase, E3: K1Y77_13880.
* CDP-4-dehydro-6-deoxy-D-glucose => CDP-4-dehydro-3,6-dideoxy-D-glucose. CDP-4-dehydro-3,6-dideoxy-D-glucose + NADP+ + H2O <=> CDP-4-dehydro-6-deoxy-D-glucose + NADPH + H+ (R03392, EC 1.17.1.1). Catalysed by CDP-4-dehydro-6-deoxyglucose reductase, E3: K1Y77_13880.
* UDP-glucose => UDP-glucuronate. UDP-glucose + H2O + 2 NAD+ <=> UDP-glucuronate + 2 NADH + 2 H+ (R00286, EC 1.1.1.22). Catalysed by UDPglucose 6-dehydrogenase: K1Y77_08500, K1Y77_11100.
* UDP-glucose <=> UDP-alpha-D-galactose (R00291, EC 5.1.3.2). Catalysed by UDP-glucose 4-epimerase: galE (K1Y77_11170), galE (K1Y77_11275).
* alpha-D-Glucose 6-phosphate <=> D-Fructose 6-phosphate (R13199, EC 5.3.1.9). Catalysed by glucose-6-phosphate isomerase: pgi (K1Y77_06460), pgi (K1Y77_10590), pgi (K1Y77_11075).
* N-Acetyl-D-glucosamine => N-Acetyl-alpha-D-glucosamine 1-phosphate. N-Acetyl-D-glucosamine + ATP <=> N-Acetyl-alpha-D-glucosamine 1-phosphate + ADP (R08968, EC 2.7.1.162, 2.7.1.-). Catalysed by N-acetylmuramate 1-kinase: K1Y77_12930.
* D-Fructose => D-Fructose 6-phosphate. ATP + D-Fructose <=> ADP + D-Fructose 6-phosphate (R00760, EC 2.7.1.4). Catalysed by fructokinase: K1Y77_06640.

## Modules complete in this genome
* CMP-KDO biosynthesis, ribulose-5P => CMP-KDO (M00063)
* ADP-LDmanHep biosynthesis, sedoheptulose-7P => ADP-LDmanHep (M00064)
* UDP-Glc biosynthesis, Glc => UDP-Glc (M00549)
* dTDP-L-Rha biosynthesis, Glc-1P => dTDP-L-Rha (M00793)
* UDP-GlcNAc biosynthesis, prokaryotes, Fru-6P => UDP-GlcNAc (M00909)
* UDP-MurNAc biosynthesis, Fru-6P => UDP-MurNAc (M00995)
* UDP-ManNAcA biosynthesis, UDP-GlcNAc => UDP-ManNAcA (M01014)
* UDP-MurNAc biosynthesis, anhMurNAc => UDP-MurNAc (M00996)
